Cardiolipin Biosynthesis CL(i-13:0/i-12:0/a-17:0/i-17:0)[rac] (SMP0376703)

Organism: Homo sapiens
Category: Metabolite Pathway / Metabolic

Description:
Cardiolipin (CL) is an important component of the inner mitochondrial membrane where it constitutes about 20% of the total lipid composition. It is essential for the optimal function of numerous enzymes that are involved in mitochondrial energy metabolism (Wikipedia). Cardiolipin biosynthesis occurs mainly in the mitochondria, but there also exists an alternative synthesis route for CDP-diacylglycerol that takes place in the endoplasmic reticulum. This second route may supplement this pathway. All membrane-localized enzymes are coloured dark green in the image. First, dihydroxyacetone phosphate (or glycerone phosphate) from glycolysis is used by the cytosolic enzyme glycerol-3-phosphate dehydrogenase [NAD(+)] to synthesize sn-glycerol 3-phosphate. Second, the mitochondrial outer membrane enzyme glycerol-3-phosphate acyltransferase esterifies an acyl-group to the sn-1 position of sn-glycerol 3-phosphate to form 1-acyl-sn-glycerol 3-phosphate (lysophosphatidic acid or LPA). Third, the enzyme 1-acyl-sn-glycerol-3-phosphate acyltransferase converts LPA into phosphatidic acid (PA or 1,2-diacyl-sn-glycerol 3-phosphate) by esterifying an acyl-group to the sn-2 position of the glycerol backbone. PA is then transferred to the inner mitochondrial membrane to continue cardiolipin synthesis. Fourth, magnesium-dependent phosphatidate cytidylyltransferase catalyzes the conversion of PA into CDP-diacylglycerol. Fifth, CDP-diacylglycerol--glycerol-3-phosphate 3-phosphatidyltransferase synthesizes phosphatidylglycerophosphate (PGP). Sixth, phosphatidylglycerophosphatase and protein-tyrosine phosphatase dephosphorylates PGP to form phosphatidylglycerol (PG). Last, cardiolipin synthase catalyzes the synthesis of cardiolipin by transferring a phosphatidyl group from a second CDP-diacylglycerol to PG. It requires a divalent metal cation cofactor.

Reactions among these elements:
1. Dihydroxyacetone phosphate + NADH => Glycerol 3-phosphate + NAD; catalyst: Glycerol-3-phosphate dehydrogenase [NAD(+)], cytoplasmic (GPD1)
2. Isotridecanoyl-CoA + Glycerol 3-phosphate => Coenzyme A + LysoPA(i-13:0/0:0); catalyst: Glycerol-3-phosphate acyltransferase (GPAM)
3. LysoPA(i-13:0/0:0) + Isododecanoyl-CoA => PA(i-13:0/i-12:0) + Coenzyme A; catalyst: 1-Acyl-sn-glycerol-3-phosphate acyltransferase epsilon (AGPAT5)
4. Cytidine triphosphate + PA(i-13:0/i-12:0) => Pyrophosphate + CDP-DG(i-13:0/i-12:0); catalyst: Phosphatidate cytidylyltransferase 2 (CDS2)
5. CDP-DG(i-13:0/i-12:0) + Glycerol 3-phosphate => PGP(i-13:0/i-12:0) + Cytidine monophosphate; catalyst: CDP-diacylglycerol--glycerol-3-phosphate 3-phosphatidyltransferase, mitochondrial (PGS1)

Proteins:
Glycerol-3-phosphate dehydrogenase [NAD(+)], cytoplasmic (GPD1, P21695); 1-Acyl-sn-glycerol-3-phosphate acyltransferase epsilon (AGPAT5, Q9NUQ2); Phosphatidate cytidylyltransferase 2 (CDS2, O95674); CDP-diacylglycerol--glycerol-3-phosphate 3-phosphatidyltransferase, mitochondrial (PGS1, Q32NB8); Phosphatidylglycerophosphatase and protein-tyrosine phosphatase 1 (PTPMT1, Q8WUK0); Cardiolipin synthase (CRLS1, Q9UJA2); Glycerol-3-phosphate acyltransferase

Genes in the diagram:
GPAM

Metabolites:
CDP-DG(a-17:0/i-17:0); CDP-DG(i-13:0/i-12:0); Coenzyme A; Cytidine monophosphate; Cytidine triphosphate; Dihydroxyacetone phosphate; Glycerol 3-phosphate; Hydrogen Ion; Isododecanoyl-CoA; Isotridecanoyl-CoA; LysoPA(i-13:0/0:0); NAD; NADH; PA(i-13:0/i-12:0); PG(16:0/16:0); PGP(i-13:0/i-12:0); Phosphate; Pyrophosphate; Water

References:
PMID 16678169, PMID 21173190, PMID 22409430, PMID 16460752, PMID 24549054, PMID 7772607, PMID 14702039, PMID 17974005